Pathway: Lipoic acid metabolism - Halobacterium sp. BOL4-2
KEGG pathway habo00785
Organism: Halobacterium sp. BOL4-2 (Prokaryotes > Archaea > Methanobacteriota > Halobacterium)
Derived from the reference map by orthology, which does not show that the pathway is active here.
Only part of this genome's gene assignments is listed here.
Class: Metabolism > Metabolism of cofactors and vitamins

Pyruvate oxidation, pyruvate => acetyl-CoA (module M00307, complete in this genome):
(1) Pyruvate + Thiamin diphosphate => 2-(alpha-Hydroxyethyl)thiamine diphosphate. Pyruvate + Thiamin diphosphate <=> 2-(alpha-Hydroxyethyl)thiamine diphosphate + CO2 (R00014, EC 1.2.4.1). Catalysed by pyruvate dehydrogenase E1 component subunit alpha: JRZ79_07500, pdhA (JRZ79_08670); pyruvate dehydrogenase E1 component subunit beta: JRZ79_08675.
(2) 2-(alpha-Hydroxyethyl)thiamine diphosphate + Enzyme N6-(lipoyl)lysine <=> [Dihydrolipoyllysine-residue acetyltransferase] S-acetyldihydrolipoyllysine + Thiamin diphosphate (R03270, EC 1.2.4.1). Catalysed by pyruvate dehydrogenase E1 component subunit alpha: JRZ79_07500, pdhA; pyruvate dehydrogenase E1 component subunit beta: JRZ79_08675.
(3) [Dihydrolipoyllysine-residue acetyltransferase] S-acetyldihydrolipoyllysine => Acetyl-CoA + Enzyme N6-(dihydrolipoyl)lysine. Acetyl-CoA + Enzyme N6-(dihydrolipoyl)lysine <=> CoA + [Dihydrolipoyllysine-residue acetyltransferase] S-acetyldihydrolipoyllysine (R02569, EC 2.3.1.12). Catalysed by pyruvate dehydrogenase E2 component (dihydrolipoyllysine-residue acetyltransferase): JRZ79_08680.
- Alternative to steps 1-3: Pyruvate => Acetyl-CoA. Pyruvate + CoA + NAD+ <=> Acetyl-CoA + CO2 + NADH + H+ (R00209, EC 1.2.1.104). Catalysed by pyruvate dehydrogenase E1 component subunit alpha: JRZ79_07500, pdhA; pyruvate dehydrogenase E1 component subunit beta: JRZ79_08675; dihydrolipoyl dehydrogenase: lpdA (JRZ79_08685); pyruvate dehydrogenase E2 component (dihydrolipoyllysine-residue acetyltransferase): JRZ79_08680. Alternatively: 2 Reduced ferredoxin + Acetyl-CoA + CO2 + 2 H+ <=> 2 Oxidized ferredoxin + Pyruvate + CoA (R01196, EC 1.2.7.1). Catalysed by pyruvate ferredoxin oxidoreductase alpha subunit: JRZ79_04375; pyruvate ferredoxin oxidoreductase beta subunit: JRZ79_04370.
(4) Enzyme N6-(dihydrolipoyl)lysine <=> Enzyme N6-(lipoyl)lysine. Enzyme N6-(dihydrolipoyl)lysine + NAD+ <=> Enzyme N6-(lipoyl)lysine + NADH + H+ (R07618, EC 1.8.1.4). Catalysed by dihydrolipoyl dehydrogenase: lpdA.

Glycine cleavage system (module M00621, complete in this genome):
(1) Glycine + Lipoylprotein <=> [Protein]-S8-aminomethyldihydrolipoyllysine + CO2 (R03425, EC 1.4.4.2). Catalysed by glycine cleavage system P protein (glycine dehydrogenase) subunit 1: gcvPA (JRZ79_06230); glycine cleavage system P protein (glycine dehydrogenase) subunit 2: gcvPB (JRZ79_06225).
(2) [Protein]-S8-aminomethyldihydrolipoyllysine + Tetrahydrofolate <=> Dihydrolipoylprotein + 5,10-Methylenetetrahydrofolate + Ammonia (R04125, EC 2.1.2.10). Catalysed by glycine cleavage system T protein (aminomethyltransferase): gcvT (JRZ79_06240), JRZ79_10155.
(3) Dihydrolipoylprotein <=> Lipoylprotein. Dihydrolipoylprotein + NAD+ <=> Lipoylprotein + NADH + H+ (R03815, EC 1.8.1.4). Catalysed by dihydrolipoyl dehydrogenase: lpdA.
(4) From the substrate of step 2: Glycine + Tetrahydrofolate => Ammonia + 5,10-Methylenetetrahydrofolate. Glycine + Tetrahydrofolate + NAD+ <=> 5,10-Methylenetetrahydrofolate + Ammonia + CO2 + NADH + H+ (R01221, EC 1.4.1.27). Catalysed by glycine cleavage system P protein (glycine dehydrogenase) subunit 1: gcvPA; glycine cleavage system P protein (glycine dehydrogenase) subunit 2: gcvPB; dihydrolipoyl dehydrogenase: lpdA; glycine cleavage system T protein (aminomethyltransferase): gcvT, JRZ79_10155; glycine cleavage system H protein: gcvH (JRZ79_06235).

Lipoic acid biosynthesis, plants and bacteria, octanoyl-ACP => dihydrolipoyl-E2/H (module M00881, partly present):
(1) Octanoyl-[acp] => [Lipoyl-carrier protein E2]-N6-octanoyl-L-lysine. Reaction R12427.
(2) [Lipoyl-carrier protein E2]-N6-octanoyl-L-lysine => Enzyme N6-(dihydrolipoyl)lysine. [Lipoyl-carrier protein E2]-N6-octanoyl-L-lysine + [Fe-S] cluster scaffold protein carrying a [4Fe-4S]2+ cluster + 2 S-Adenosyl-L-methionine + 2 Reduced [2Fe-2S] ferredoxin + 8 H+ <=> Enzyme N6-(dihydrolipoyl)lysine + [Fe-S] cluster scaffold protein + 2 Hydrogen sulfide + 4 Fe2+ + 2 L-Methionine + 2 5'-Deoxyadenosine + 2 Oxidized [2Fe-2S] ferredoxin (R12423, EC 2.8.1.8). Catalysed by lipoyl synthase: lipA (JRZ79_08665).
(3) From the substrate of step 1: Octanoyl-[acp] => [Glycine cleavage system H]-N6-octanoyl-L-lysine. Reaction R12428.
(4) [Glycine cleavage system H]-N6-octanoyl-L-lysine => Dihydrolipoylprotein. [Glycine cleavage system H]-N6-octanoyl-L-lysine + [Fe-S] cluster scaffold protein carrying a [4Fe-4S]2+ cluster + 2 S-Adenosyl-L-methionine + 2 Reduced [2Fe-2S] ferredoxin + 8 H+ <=> Dihydrolipoylprotein + [Fe-S] cluster scaffold protein + 2 Hydrogen sulfide + 4 Fe2+ + 2 L-Methionine + 2 5'-Deoxyadenosine + 2 Oxidized [2Fe-2S] ferredoxin (R12424, EC 2.8.1.8). Catalysed by lipoyl synthase: lipA.

Further reactions:
- Dihydrolipoylprotein => Enzyme N6-(dihydrolipoyl)lysine. Dihydrolipoylprotein + Lipoyl-carrier protein E2 <=> Glycine cleavage system H + Enzyme N6-(dihydrolipoyl)lysine (R12432, EC 2.3.1.204). Catalysed by lipoyl-[GcvH]:protein N-lipoyltransferase: JRZ79_09985.
- (R)-Lipoate => Lipoyl-AMP. ATP + (R)-Lipoate <=> Diphosphate + Lipoyl-AMP (R07770, EC 6.3.1.20). Catalysed by lipoate---protein ligase: JRZ79_00695, JRZ79_12005.
- Octanoic acid => [Lipoyl-carrier protein E2]-N6-octanoyl-L-lysine. ATP + Octanoic acid + Lipoyl-carrier protein E2 <=> [Lipoyl-carrier protein E2]-N6-octanoyl-L-lysine + AMP + Diphosphate (R12429, EC 6.3.1.20). Catalysed by lipoate---protein ligase: JRZ79_00695, JRZ79_12005.
- (R)-Lipoate => Lipoylprotein. ATP + (R)-Lipoate + Glycine cleavage system H <=> Lipoylprotein + AMP + Diphosphate (R12433, EC 6.3.1.20). Catalysed by lipoate---protein ligase: JRZ79_00695, JRZ79_12005.
- Dihydrolipoate => Dihydrolipoyl-AMP. ATP + Dihydrolipoate <=> Dihydrolipoyl-AMP + Diphosphate (R12434). Catalysed by lipoate---protein ligase: JRZ79_00695, JRZ79_12005.
- (R)-Lipoate => Enzyme N6-(lipoyl)lysine. ATP + (R)-Lipoate + Lipoyl-carrier protein E2 <=> Enzyme N6-(lipoyl)lysine + AMP + Diphosphate (R12449, EC 6.3.1.20). Catalysed by lipoate---protein ligase: JRZ79_00695, JRZ79_12005.

Modules complete in this genome:
- Glycine cleavage system (M00621)
- Pyruvate oxidation, pyruvate => acetyl-CoA (M00307)
